One subsystem of AGORA2 Escherichia coli 900105 10e, a genome-scale metabolic model of Escherichia coli 900105 10e, version 2.01: 29 reactions and 32 genes.

- chorismate + L-glutamine => 4-amino-4-deoxychorismate + L-glutamate in the cytosol. 4-amino-4-deoxychorismate synthase (EC 2.6.1.85), encoded by 869695.4.2282_21.peg or 869695.4.4299_22.peg. MetaNetX MNXR30623.
- 4-amino-4-deoxychorismate => 4-Aminobenzoate + H+ + Pyruvate in the cytosol. 4-aminobenzoate synthase (EC 4.1.3.38), encoded by 869695.4.4799.peg. MetaNetX MNXR467.
- 2-Amino-4-hydroxy-6-hydroxymethyl-7,8-dihydropteridine + 4-Aminobenzoate => Dihydropteroate + H2O in the cytosol. dihydropteroate synthase (EC 2.5.1.15), encoded by (EC900105_RS14775 or WP_000764731.1) or WP_000445231.1. MetaNetX MNXR1587.
- ATP + Dihydropteroate + L-glutamate => ADP + 7,8-Dihydrofolate + H+ + phosphate in the cytosol. dihydrofolate synthase (EC 6.3.2.12), encoded by 869695.4.5676_11_19.peg. MetaNetX MNXR32670.
- 7,8-Dihydrofolate + NADP+ <=> Folate + NADPH in the cytosol. dihydrofolate reductase (EC 1.5.1.3), encoded by EC900105_RS05515 or (EC900105_RS20975 or WP_000624375.1). MetaNetX MNXR2269.
- 7,8-Dihydrofolate + H+ + NADPH <=> NADP+ + 5,6,7,8-Tetrahydrofolate in the cytosol. Dihydrofolate Reductase (EC 1.5.1.3), encoded by 869695.4.1123_12.peg. Rhea 15012; KEGG R00939; MetaNetX MNXR97401.
- 5-formyltetrahydrofolate(2-) + L-glutamate <=> H+ + N-Formyl-L-glutamate + 5,6,7,8-Tetrahydrofolate in the cytosol. 5-Formyltetrahydrofolate:L-glutamate N-formiminotransferase, encoded by EC900105_RS15315 or WP_000004477.1.
- ATP + L-glutamate + 5,6,7,8-Tetrahydrofolate => ADP + H+ + phosphate + Tetrahydrofolyl-[Glu](2) in the cytosol. TetrahydrofolateL-glutamate gamma-ligase (ADP-forming) (EC 6.3.2.17), encoded by 869695.4.5676_11_19.peg. MetaNetX MNXR82872.
- 5-Formiminotetrahydrofolate + L-glutamate <=> N-Formimidoyl-L-glutamate + H+ + 5,6,7,8-Tetrahydrofolate in the cytosol. Glutamate formiminotransferase (EC 2.1.2.5) @ Glutamate formyltransferase, encoded by WP_000004477.1 or EC900105_RS15315. MetaNetX MNXR32839.
- Glycine + NAD+ + 5,6,7,8-Tetrahydrofolate => CO2 + 5,10-Methylenetetrahydrofolate + NADH + Ammonium in the cytosol. Glycine Cleavage System (EC 2.1.2.10), encoded by WP_001028614.1 or EC900105_RS01705. MetaNetX MNXR83036.
- 5-Methyltetrahydrofolate + NADP+ <=> 2 H+ + 5,10-Methylenetetrahydrofolate + NADPH in the cytosol. methylenetetrahydrofolate reductase NADPH2 (EC 1.5.1.20), encoded by EC900105_RS16560 or WP_000007523.1. MetaNetX MNXR3645.
- 5,10-Methylenetetrahydrofolate + NADP+ <=> 5,10-Methenyltetrahydrofolate + NADPH in the cytosol. Methylenetetrahydrofolate Dehydrogenase (NADP) (EC 1.5.1.5), encoded by EC900105_RS02785 and EC900105_RS02785. Rhea 22815; KEGG R01220; MetaNetX MNXR101749.
- 5-formyltetrahydrofolate(2-) + H+ <=> H2O + 5,10-Methenyltetrahydrofolate in the cytosol. aminomethyltransferase, encoded by EC900105_RS01705 or WP_001028614.1. MetaNetX MNXR2272.
- H2O + 5,10-Methenyltetrahydrofolate <=> 10-Formyltetrahydrofolate + H+ in the cytosol. Methenyltetrahydrofolate Cyclohydrolase (EC 3.5.4.9), encoded by EC900105_RS02785 and EC900105_RS02785. Rhea 23703; KEGG R01655; MetaNetX MNXR101748.
- 10-Formyltetrahydrofolate + ATP + 4 L-glutamate => 10-formyltetrahydrofolate-[Glu](5) + ADP + 3 H2O + H+ + phosphate in the cytosol. Folylpolyglutamate Synthetase (10Fthf) (EC 6.3.2.17), encoded by EC900105_RS00555 and EC900105_RS00555. MetaNetX MNXR81305.
- 10-Formyltetrahydrofolate + H2O => Formate + H+ + 5,6,7,8-Tetrahydrofolate in the cytosol. formyltetrahydrofolate deformylase (EC 3.5.1.10), encoded by EC900105_RS10960 or WP_000555854.1. MetaNetX MNXR2317.
- N2-Formyl-N1-(5-phospho-D-ribosyl)glycinamide + 2 H+ + 5,6,7,8-Tetrahydrofolate <=> N1-(5-Phospho-D-ribosyl)glycinamide + H2O + 5,10-Methenyltetrahydrofolate in the cytosol. rxn03005, encoded by WP_001028614.1 or EC900105_RS01705.
- 2-Amino-4-hydroxy-6-hydroxymethyl-7,8-dihydropteridine diphosphate + 4-Aminobenzoate => Dihydropteroate + Diphosphate in the cytosol. dihydropteroate synthase (EC 2.5.1.15), encoded by 869695.4.2455.peg. MetaNetX MNXR69004.
- 7,8-dihydroneopterin 3-triphosphate(4-) + 3 H2O => Dihydroneopterin + 2 H+ + 3 phosphate in the cytosol. alkaline phosphatase (Dihydroneopterin) (EC 3.1.3.1), encoded by WP_001342331.1 or EC900105_RS03470. MetaNetX MNXR603.
- Dihydroneopterin => 2-Amino-4-hydroxy-6-hydroxymethyl-7,8-dihydropteridine + glycolaldehyde in the cytosol. dihydroneopterin aldolase (EC 4.1.2.25), encoded by 869695.4.2590_7.peg. MetaNetX MNXR1567.
- 2-Amino-4-hydroxy-6-hydroxymethyl-7,8-dihydropteridine + ATP => 2-Amino-4-hydroxy-6-hydroxymethyl-7,8-dihydropteridine diphosphate + AMP + H+ in the cytosol. 2-amino-4-hydroxy-6-hydroxymethyldihydropteridine diphosphokinase (EC 2.7.6.3), encoded by 869695.4.1221.peg. MetaNetX MNXR55638.
- meso-2,6-Diaminoheptanedioate + H2O + NADP+ <=> H+ + L-2-Amino-6-oxopimelate + NADPH + Ammonium in the cytosol. Meso-diaminopimelate D-dehydrogenase (EC 1.4.1.16), encoded by 869695.4.2859.peg. MetaNetX MNXR93769.
- 7,8-dihydroneopterin 3-triphosphate(4-) + H2O => Dihydroneopterin monophosphate + H+ + Diphosphate in the cytosol. Dihydroneopterin triphosphate pyrophosphatase (EC 3.6.1.-), no gene assigned. MetaNetX MNXR1717.
- Dihydroneopterin monophosphate + H2O => Dihydroneopterin + phosphate in the cytosol. Dihydroneopterin monophosphate dephosphorylase (EC 3.6.1.-), no gene assigned. MetaNetX MNXR1716.
- 5-formyltetrahydrofolate(2-) + ATP => ADP + 5,10-Methenyltetrahydrofolate + phosphate in the cytosol. 5-Formethyltetrahydrofolate Cyclo-Ligase (EC 6.3.3.2), encoded by EC900105_RS13395 or WP_000192748.1. Rhea 10491; KEGG R02301; MetaNetX MNXR99668.
- GTP + H2O => Formamidopyrimidine nucleoside triphosphate in the cytosol. GTP 7, 8-8, 9-Dihydrolase (EC 3.5.4.16), encoded by EC900105_RS07610 or (EC900105_RS17975 or WP_001065695.1). MetaNetX MNXR2834.
- Formamidopyrimidine nucleoside triphosphate + H2O => 2,5-Diaminopyrimidine nucleoside triphosphate + Formate + H+ in the cytosol. Formamidopyrimidine Nucleoside Triphosphate 7, 8-8, 9-Dihydrolase (EC 3.5.4.16), encoded by EC900105_RS07610 or (WP_001065695.1 or EC900105_RS17975). MetaNetX MNXR85297.
- 2,5-Diaminopyrimidine nucleoside triphosphate => 2,5-Diamino-6-(5-triphosphoryl-3,4-trihydroxy-2-oxopentyl)- amino-4-oxopyrimidine in the cytosol. GTP 7, 8-8, 9-Dihydrolase (EC 3.5.4.16), encoded by EC900105_RS07610 or (EC900105_RS17975 or WP_001065695.1). MetaNetX MNXR74388.
- 7,8-dihydroneopterin 3-triphosphate(4-) + H2O => 2,5-Diamino-6-(5-triphosphoryl-3,4-trihydroxy-2-oxopentyl)- amino-4-oxopyrimidine in the cytosol. 2-Amino-4-Hydroxy-6- (Erythro-1, 2, 3-Trihydroxypropyl) Dihydropteridine Triphosphate 7, 8-8, 9-Dihydrolase (EC 3.5.4.16), encoded by EC900105_RS07610 or (EC900105_RS17975 or WP_001065695.1). MetaNetX MNXR74304.

Genes: EC900105_RS15315, WP_000004477.1, 869695.4.4799.peg, 869695.4.2282_21.peg, 869695.4.4299_22.peg, WP_001342331.1, EC900105_RS03470, 869695.4.2859.peg, EC900105_RS05515, EC900105_RS20975, WP_000624375.1, 869695.4.1123_12.peg, 869695.4.5676_11_19.peg, 869695.4.2590_7.peg, EC900105_RS14775, WP_000764731.1, WP_000445231.1, 869695.4.2455.peg, EC900105_RS01705, WP_001028614.1, EC900105_RS00555, EC900105_RS13395, WP_000192748.1, EC900105_RS10960, WP_000555854.1, 869695.4.1221.peg, EC900105_RS16560, WP_000007523.1, EC900105_RS02785, EC900105_RS07610, EC900105_RS17975, WP_001065695.1

Subsystem: Folate metabolism